L-ornithine biosynthesis II in Roseicyclus elongatus
Subsystem of Roseibacterium-elongatum (paromita98/RECONSTRUCTION-OF-GENOME-SCALE-METABOLIC-MODEL), a genome-scale metabolic model of Roseicyclus elongatus. It holds 5 reactions and 2 genes.

- 2-Oxoglutarate + Ornithine <-> L-Glutamate + L-Glutamate5-semialdehyde in the cytosol. L-Ornithine:2-oxo-acid aminotransferase (EC 2.6.1.13), no gene assigned.
- ATP + L-Glutamate <-> ADP + L-Glutamyl 5-phosphate in the cytosol. ATP:L-glutamate 5-phosphotransferase (EC 2.7.2.11), encoded by NZ_CP004372_1_2789274_2790368.
- H+ + NADPH + L-Glutamyl 5-phosphate -> Phosphate + NADP + L-Glutamate5-semialdehyde in the cytosol. L-glutamate-5-semialdehyde:NADP+ 5-oxidoreductase (phosphorylating) (EC 1.2.1.41), encoded by NZ_CP004372_1_2790433_2791698.
- 2-Oxoglutarate + Ornithine -> H2O + H+ + L-Glutamate + 3,4-Dihydro-2H-Pyrrole-2-carboxylate in the cytosol. L-ornithine:2-oxoglutarate aminotransferase (EC 2.6.1.13), no gene assigned.
- NADPH + L-Glutamyl 1-phosphate -> Phosphate + NADP + L-Glutamate1-semialdehyde in the cytosol. (S)-4-Amino-5-oxopentanoate:NADP+ 5-oxidoreductase (EC 1.2.1.41), encoded by NZ_CP004372_1_2790433_2791698.

Genes: NZ_CP004372_1_2789274_2790368, NZ_CP004372_1_2790433_2791698